One subsystem of AGORA2 Streptococcus agalactiae LMG 15095, a genome-scale metabolic model of Streptococcus agalactiae LMG 15095, version 2.01: 16 reactions and 23 genes.

1. ATP:erythritol 4-phosphotransferase
   ATP + Erythritol <=> ADP + D-Erythritol 4-phosphate  (cytosol)
   Genes: SAG0091_RS112640 or WP_000093530.1

2. Fructose-2, 6-Bisphosphate 2-Phosphatase, EC 3.1.3.46
   beta-D-fructofuranose 2,6-bisphosphate(4-) + Water => D-Fructose 6-phosphate + hydrogenphosphate  (cytosol)
   Genes: SAG0091_RS110700
   KEGG R02731; MetaNetX MNXR99466

3. ADP:D-fructose-6-phosphate 1-phosphotransferase
   ADP + D-Fructose 6-phosphate <=> AMP + D-Fructose 1,6-bisphosphate + proton  (cytosol)
   Genes: WP_000065861.1 or SAG0091_RS112980

4. ITP:D-fructose-6-phosphate 1-phosphotransferase
   D-Fructose 6-phosphate + ITP(3-) <=> D-Fructose 1,6-bisphosphate + proton + IDP(3-)  (cytosol)
   Genes: SAG0091_RS119795

5. D-Fructose-6-phosphate D-erythrose-4-phosphate-lyase, EC 4.1.2.22
   D-Fructose 6-phosphate + hydrogenphosphate => Acetyl phosphate + D-Erythrose 4-phosphate + Water  (cytosol)
   Genes: SAG0091_RS119925
   MetaNetX MNXR84793

6. Mannose-6-Phosphate Isomerase, EC 5.3.1.8
   D-Mannose 6-phosphate <=> D-Fructose 6-phosphate  (cytosol)
   Genes: SAG0091_RS111625 or SAG0091_RS111460 or WP_001294265.1
   KEGG R01819; MetaNetX MNXR101382

7. UTP:D-Fructose-6-Phosphate 1-Phosphotransferase
   D-Fructose 6-phosphate + UTP => D-Fructose 1,6-bisphosphate + proton + UDP  (cytosol)
   Genes: SAG0091_RS119795
   MetaNetX MNXR105312

8. Fucokinase, EC 2.7.1.52
   ATP + L-fucose => ADP + L-Fucose 1-phosphate + proton  (cytosol)
   Genes: SAG0091_RS110765 or WP_000640758.1
   MetaNetX MNXR99595

9. Rhamnulose-1-phosphate aldolase, EC 4.1.2.19
   L-Rhamnulose 1-phosphate <=> Dihydroxyacetone phosphate + (S)-lactaldehyde  (cytosol)
   Genes: SAG0091_RS119925
   MetaNetX MNXR84117

10. D-Fructose 1-Phosphate D-Glyceraldehyde-3-Phosphate-Lyase, EC 4.1.2.13
   D-Fructose 1-phosphate <=> Dihydroxyacetone phosphate + D-Glyceraldehyde  (cytosol)
   Genes: SAG0091_RS113020
   Rhea 30854; KEGG R02568; MetaNetX MNXR99460

11. Triokinase, EC 2.7.1.28
   ATP + D-Glyceraldehyde => ADP + Glyceraldehyde 3-phosphate + proton  (cytosol)
   Genes: SAG0091_RS118060 or WP_000869897.1 or SAG0091_RS0110320
   KEGG R01059; MetaNetX MNXR104940

12. salicylaldehyde:NAD+ oxidoreductase
   Water + Nicotinamide adenine dinucleotide + Salicylaldehyde <=> 2 proton + Nicotinamide adenine dinucleotide - reduced + Salicylic acid, o-Hydroxybenzoic acid  (cytosol)
   Genes: WP_000542446.1 or SAG0091_RS117150

13. xylose isomerase, EC 5.3.1.5
   D-glucose <=> D-Fructose  (cytosol)
   Genes: QOR44_RS02235 [WP_000148892.1] or SAG0091_RS118710
   MetaNetX MNXR93649

14. Hexokinase (D-Fructose:ATP), EC 2.7.1.1, 2.7.1.4
   ATP + D-Fructose => ADP + D-Fructose 6-phosphate + proton  (cytosol)
   Genes: WP_000164273.1 or SAG0091_RS111630
   KEGG R00867; MetaNetX MNXR100614

15. Ketohexokinase, EC 2.7.1.3
   ATP + D-Fructose => ADP + D-Fructose 1-phosphate + proton  (cytosol)
   Genes: SAG0091_RS116610
   Rhea 18148; KEGG R00866; MetaNetX MNXR100936

16. UTP:D-Tagatose 6-phosphate 1-phosphotransferase
   D-Tagatose 6-phosphate + UTP <=> proton + D-Tagatose 1,6-biphosphate + UDP  (cytosol)
   Genes: SAG0091_RS119795

Genes: WP_000065861.1, SAG0091_RS112980, SAG0091_RS112640, WP_000093530.1, SAG0091_RS119925, SAG0091_RS113020, SAG0091_RS110700, SAG0091_RS110765, WP_000640758.1, WP_000164273.1, SAG0091_RS111630, SAG0091_RS119795, SAG0091_RS116610, SAG0091_RS111625, SAG0091_RS111460, WP_001294265.1, WP_000542446.1, SAG0091_RS117150, SAG0091_RS118060, WP_000869897.1, SAG0091_RS0110320, QOR44_RS02235, SAG0091_RS118710

Subsystem: Fructose and mannose metabolism